Cardiolipin Biosynthesis CL(20:4(5Z,8Z,11Z,14Z)/20:4(5Z,8Z,11Z,14Z)/22:5(7Z,10Z,13Z,16Z,19Z)/18:1(11Z)) (SMP0079918, PW080934)

Organism: Bos taurus
Category: Metabolite Pathway / Metabolic
Propagated by homology from SMP0029720

Reactions:
1. NADH + Dihydroxyacetone phosphate + Hydrogen Ion => NAD + Glycerol 3-phosphate; catalysed by Glycerol-3-phosphate dehydrogenase [NAD(+)], cytoplasmic (GPD1)
2. Arachidonyl-CoA + Glycerol 3-phosphate => Coenzyme A + LPA(20:4(5Z,8Z,11Z,14Z)/0:0); catalysed by Dihydroxyacetone phosphate acyltransferase (GNPAT)
3. LPA(20:4(5Z,8Z,11Z,14Z)/0:0) + Arachidonyl-CoA => Coenzyme A + PA(20:4(5Z,8Z,11Z,14Z)/20:4(5Z,8Z,11Z,14Z)); catalysed by 1-acyl-sn-glycerol-3-phosphate acyltransferase delta (AGPAT4)
4. Transport: PA(20:4(5Z,8Z,11Z,14Z)/20:4(5Z,8Z,11Z,14Z)) [Mitochondrial Outer Membrane] => PA(20:4(5Z,8Z,11Z,14Z)/20:4(5Z,8Z,11Z,14Z)) [Mitochondrial Inner Membrane]
5. Cytidine triphosphate + PA(20:4(5Z,8Z,11Z,14Z)/20:4(5Z,8Z,11Z,14Z)) => Pyrophosphate + CDP-DG(20:4(5Z,8Z,11Z,14Z)/20:4(5Z,8Z,11Z,14Z)); catalysed by Phosphatidate cytidylyltransferase 2 (CDS2); EC 2.7.7.41
6. CDP-DG(20:4(5Z,8Z,11Z,14Z)/20:4(5Z,8Z,11Z,14Z)) + Glycerol 3-phosphate => Cytidine monophosphate + PGP(20:4(5Z,8Z,11Z,14Z)/20:4(5Z,8Z,11Z,14Z)); catalysed by CDP-diacylglycerol--glycerol-3-phosphate 3-phosphatidyltransferase, mitochondrial (PGS1); EC 2.7.8.5
7. Water + PGP(20:4(5Z,8Z,11Z,14Z)/20:4(5Z,8Z,11Z,14Z)) => Phosphate + PG(20:4(5Z,8Z,11Z,14Z)/20:4(5Z,8Z,11Z,14Z)); catalysed by Protein tyrosine phosphatase, mitochondrial 1 (PTPMT1)
8. CDP-DG(22:5(7Z,10Z,13Z,16Z,19Z)/18:1(11Z)) + PG(20:4(5Z,8Z,11Z,14Z)/20:4(5Z,8Z,11Z,14Z)) => Cytidine monophosphate + CL(20:4(5Z,8Z,11Z,14Z)/20:4(5Z,8Z,11Z,14Z)/22:5(7Z,10Z,13Z,16Z,19Z)/18:1(11Z)); catalysed by CRLS1 protein (CRLS1)

Linked pathways:
Glycolysis via Dihydroxyacetone phosphate

Proteins:
Glycerol-3-phosphate dehydrogenase [NAD(+)], cytoplasmic (GPD1, Q5EA88); Phosphatidate cytidylyltransferase 2 (CDS2, A0JNC1); Dihydroxyacetone phosphate acyltransferase (GNPAT, A4IF87); CDP-diacylglycerol--glycerol-3-phosphate 3-phosphatidyltransferase, mitochondrial (PGS1, Q2KJ28); CRLS1 protein (CRLS1, A5PJS7); Protein tyrosine phosphatase, mitochondrial 1 (PTPMT1, Q2NKZ7); 1-acyl-sn-glycerol-3-phosphate acyltransferase delta (AGPAT4, Q5E9R2)

Metabolites:
Arachidonyl-CoA; CDP-DG(20:4(5Z,8Z,11Z,14Z)/20:4(5Z,8Z,11Z,14Z)); CDP-DG(22:5(7Z,10Z,13Z,16Z,19Z)/18:1(11Z)); CL(20:4(5Z,8Z,11Z,14Z)/20:4(5Z,8Z,11Z,14Z)/22:5(7Z,10Z,13Z,16Z,19Z)/18:1(11Z)); Coenzyme A; Cytidine monophosphate; Cytidine triphosphate; Dihydroxyacetone phosphate; Glycerol 3-phosphate; Hydrogen Ion; LPA(20:4(5Z,8Z,11Z,14Z)/0:0); NAD; NADH; PA(20:4(5Z,8Z,11Z,14Z)/20:4(5Z,8Z,11Z,14Z)); PG(20:4(5Z,8Z,11Z,14Z)/20:4(5Z,8Z,11Z,14Z)); PGP(20:4(5Z,8Z,11Z,14Z)/20:4(5Z,8Z,11Z,14Z)); Phosphate; Pyrophosphate; Water

Summary:
Cardiolipin (CL) is an important component of the inner mitochondrial membrane where it constitutes about 20% of the total lipid composition. It is essential for the optimal function of numerous enzymes that are involved in mitochondrial energy metabolism. (Wikipedia) Cardiolipin biosynthesis occurs mainly in the mitochondria, but there also exists an alternative synthesis route for CDP-diacylglycerol that takes place in the endoplasmic reticulum. This second route may supplement this pathway. All membrane-localized enzymes are coloured dark green in the image. First, dihydroxyacetone phosphate (or glycerone phosphate) from glycolysis is used by the cytosolic enzyme glycerol-3-phosphate dehydrogenase [NAD(+)] to synthesize sn-glycerol 3-phosphate. Second, the mitochondrial outer membrane enzyme glycerol-3-phosphate acyltransferase esterifies an acyl-group to the sn-1 position of sn-glycerol 3-phosphate to form 1-acyl-sn-glycerol 3-phosphate (lysophosphatidic acid or LPA). Third, the enzyme 1-acyl-sn-glycerol-3-phosphate acyltransferase converts LPA into phosphatidic acid (PA or 1,2-diacyl-sn-glycerol 3-phosphate) by esterifying an acyl-group to the sn-2 position of the glycerol backbone. PA is then transferred to the inner mitochondrial membrane to continue cardiolipin synthesis. Fourth, magnesium-dependent phosphatidate cytidylyltransferase catalyzes the conversion of PA into CDP-diacylglycerol. Fifth, CDP-diacylglycerol--glycerol-3-phosphate 3-phosphatidyltransferase synthesizes phosphatidylglycerophosphate (PGP). Sixth, phosphatidylglycerophosphatase and protein-tyrosine phosphatase dephosphorylates PGP to form phosphatidylglycerol (PG). Last, cardiolipin synthase catalyzes the synthesis of cardiolipin by transferring a phosphatidyl group from a second CDP-diacylglycerol to PG. It requires a divalent metal cation cofactor.

References:
PMID 22409430, PMID 16305752, PMID 19393038